One subsystem of Path2Models BMID000000141851, a genome-scale metabolic model of Opitutus terrae (strain DSM 11246 / PB90-1): 1 reaction and 5 genes.
The model assigns no subsystems; reactions are grouped by the KEGG pathway of their KEGG reaction, so a group may be only a fragment of its pathway. Arrows are two-way because the pipeline did not curate directions.

1. acetaldehyde:NAD+ oxidoreductase (CoA-acetylating), EC 1.2.1.10
   H(+) + NADH(2-) + acetyl-CoA(4-) <=> CoA + acetaldehyde + NAD(+)  (intracellular)
   Genes: Oter_1295 or MetaCyc_GHBR_724_MONOMER or MetaCyc_GHBR_1325_MONOMER or MetaCyc_GHBR_2723_MONOMER or MetaCyc_GHBR_4312_MONOMER
   KEGG R00228

Subsystem: Dioxin degradation